One subsystem of AGORA2 Escherichia coli MP021017 4, a genome-scale metabolic model of Escherichia coli MP021017 4, version 2.01: 3 reactions and 4 genes.

1. Octopamine hydro-lyase (deaminating)
   p-Hydroxyphenylethanolamine ⇌ (4-hydroxyphenyl)acetaldehyde + Ammonium  (cytosol)
   Genes: ECMP0210174_RS13390 or WP_001688737.1

2. NADH:trimethylamine-N-oxide oxidoreductase, irreversible
   Flavin adenine dinucleotide oxidized + Water + trimethylamine → Flavin adenine dinucleotide reduced + proton + Trimethylamine N-oxide  (cytosol)
   Genes: ECMP0210174_RS11290 or ECMP0210174_RS05960

3. NADH:trimethylamine-N-oxide oxidorductase, irreversible
   2 proton + Nicotinamide adenine dinucleotide - reduced + Trimethylamine N-oxide → Water + Nicotinamide adenine dinucleotide + trimethylamine  (cytosol)
   Genes: ECMP0210174_RS05960 or ECMP0210174_RS11290

Genes: ECMP0210174_RS11290, ECMP0210174_RS05960, ECMP0210174_RS13390, WP_001688737.1

Subsystem: Primary amine metabolism